# Glycerophospholipid metabolism - Bradyrhizobium sp. ORS 285
KEGG pathway bro00564
Organism: Bradyrhizobium sp. ORS 285 (Prokaryotes > Bacteria > Alphaproteobacteria > Bradyrhizobium)
Genes are placed on KEGG's reference pathway by orthology. The organism may not use every step.
Class: Metabolism > Lipid metabolism

## Phosphatidylcholine (PC) biosynthesis, PE => PC (module M00091, complete in this genome)
(1) Phosphatidylethanolamine => Phosphatidyl-N-methylethanolamine. S-Adenosyl-L-methionine + Phosphatidylethanolamine <=> S-Adenosyl-L-homocysteine + Phosphatidyl-N-methylethanolamine (R02056, EC 2.1.1.17). Catalysed by phosphatidylethanolamine/phosphatidyl-N-methylethanolamine N-methyltransferase: pmtA (BRAD285_7436), BRAD285_5666, putative N-methyltransferase (BRAD285_1035).
(2) Phosphatidyl-N-methylethanolamine => Phosphatidyl-N-dimethylethanolamine. S-Adenosyl-L-methionine + Phosphatidyl-N-methylethanolamine <=> S-Adenosyl-L-homocysteine + Phosphatidyl-N-dimethylethanolamine (R03424, EC 2.1.1.71). Catalysed by phosphatidylethanolamine/phosphatidyl-N-methylethanolamine N-methyltransferase: pmtA, BRAD285_5666, putative N-methyltransferase.
(3) Phosphatidyl-N-dimethylethanolamine => Phosphatidylcholine. S-Adenosyl-L-methionine + Phosphatidyl-N-dimethylethanolamine <=> S-Adenosyl-L-homocysteine + Phosphatidylcholine (R01320, EC 2.1.1.71). Catalysed by phosphatidylethanolamine/phosphatidyl-N-methylethanolamine N-methyltransferase: pmtA, BRAD285_5666, putative N-methyltransferase.

## Phosphatidylethanolamine (PE) biosynthesis, PA => PS => PE (module M00093, complete in this genome)
(1) Phosphatidate => CDP-diacylglycerol. CTP + Phosphatidate <=> Diphosphate + CDP-diacylglycerol (R01799, EC 2.7.7.41). Catalysed by phosphatidate cytidylyltransferase: cdsA (BRAD285_3239).
(2) CDP-diacylglycerol => Phosphatidylserine. CDP-diacylglycerol + L-Serine <=> CMP + Phosphatidylserine (R01800, EC 2.7.8.8). Catalysed by CDP-diacylglycerol---serine O-phosphatidyltransferase: pssA (BRAD285_4489).
(3) Phosphatidylserine => Phosphatidylethanolamine. Phosphatidylserine <=> Phosphatidylethanolamine + CO2 (R02055, EC 4.1.1.65). Catalysed by phosphatidylserine decarboxylase: psd (BRAD285_4490), BRAD285_0356, BRAD285_5663.

## Further reactions
  1,2-Diacyl-sn-glycerol => Phosphatidate. ATP + 1,2-Diacyl-sn-glycerol <=> ADP + Phosphatidate (R02240, EC 2.7.1.107). Catalysed by diacylglycerol kinase (ATP): BRAD285_4502.
  Phosphatidylcholine => Choline phosphate + 1,2-Diacyl-sn-glycerol. Phosphatidylcholine + H2O <=> 1,2-Diacyl-sn-glycerol + Choline phosphate (R01312, EC 3.1.4.3). Catalysed by phospholipase C: plcN (BRAD285_5724), plcN (BRAD285_6387).
  sn-Glycero-3-phosphocholine => sn-Glycerol 3-phosphate + Choline. sn-Glycero-3-phosphocholine + H2O <=> Choline + sn-Glycerol 3-phosphate (R01030, EC 3.1.4.46). Catalysed by glycerophosphoryl diester phosphodiesterase: BRAD285_4925.
  sn-Glycerol 3-phosphate <=> Glycerone phosphate. sn-Glycerol 3-phosphate + NAD+ <=> Glycerone phosphate + NADH + H+ (R00842, EC 1.1.1.94). Catalysed by glycerol-3-phosphate dehydrogenase (NAD(P)+): gpsA (BRAD285_7587).
  1-Acyl-sn-glycerol 3-phosphate => Phosphatidate. Phosphatidate + CoA <=> 1-Acyl-sn-glycerol 3-phosphate + Acyl-CoA (R02241, EC 2.3.1.51). Catalysed by 1-acyl-sn-glycerol-3-phosphate acyltransferase: BRAD285_6369.
  sn-Glycerol 3-phosphate <=> Glycerone phosphate. sn-Glycerol 3-phosphate + NADP+ <=> Glycerone phosphate + NADPH + H+ (R00844, EC 1.1.1.94). Catalysed by glycerol-3-phosphate dehydrogenase (NAD(P)+): gpsA.
  sn-Glycerol 3-phosphate <=> Glycerone phosphate. sn-Glycerol 3-phosphate + FAD <=> Glycerone phosphate + FADH2 (R00848, EC 1.1.5.3). Catalysed by glycerol-3-phosphate dehydrogenase: glpD (BRAD285_0749), glpD (BRAD285_5386).
  sn-Glycerol 3-phosphate => 1-Acyl-sn-glycerol 3-phosphate. Acyl phosphate + sn-Glycerol 3-phosphate <=> 1-Acyl-sn-glycerol 3-phosphate + Orthophosphate (R12241, EC 2.3.1.275). Catalysed by acyl phosphate:glycerol-3-phosphate acyltransferase: BRAD285_4273.
  Phosphatidylethanolamine => Ethanolamine phosphate + 1,2-Diacyl-sn-glycerol. Phosphatidylethanolamine + H2O <=> 1,2-Diacyl-sn-glycerol + Ethanolamine phosphate (R02052, EC 3.1.4.3). Catalysed by phospholipase C: plcN.
  Ethanolamine <=> Acetaldehyde. Ethanolamine <=> Acetaldehyde + Ammonia (R00749, EC 4.3.1.7). Catalysed by ethanolamine ammonia-lyase large subunit: eutB (BRAD285_4357); ethanolamine ammonia-lyase small subunit: eutC (BRAD285_4358).
  sn-Glycero-3-phosphoethanolamine => Ethanolamine + sn-Glycerol 3-phosphate. sn-Glycero-3-phosphoethanolamine + H2O <=> Ethanolamine + sn-Glycerol 3-phosphate (R01470, EC 3.1.4.46). Catalysed by glycerophosphoryl diester phosphodiesterase: BRAD285_4925.
  2-Acyl-sn-glycero-3-phosphoethanolamine => Phosphatidylethanolamine. Acyl-[acyl-carrier protein] + 2-Acyl-sn-glycero-3-phosphoethanolamine <=> Acyl-carrier protein + Phosphatidylethanolamine (R04864, EC 2.3.1.40). Catalysed by acyl-[acyl-carrier-protein]-phospholipid O-acyltransferase / long-chain-fatty-acid--[acyl-carrier-protein] ligase: BRAD285_1942.
  CDP-diacylglycerol => Phosphatidylglycerophosphate. CDP-diacylglycerol + sn-Glycerol 3-phosphate <=> CMP + Phosphatidylglycerophosphate (R01801, EC 2.7.8.5). Catalysed by CDP-diacylglycerol---glycerol-3-phosphate 3-phosphatidyltransferase: pgsA (BRAD285_6027).
  Phosphatidylglycerol => 1,2-Diacyl-sn-glycerol + 1,2-Diacyl-sn-glycerol. Phosphatidylglycerol + H2O <=> 1,2-Diacyl-sn-glycerol + sn-Glycerol 3-phosphate (R02027, EC 3.1.4.3). Catalysed by phospholipase C: plcN.
  CDP-diacylglycerol + Phosphatidylglycerol => Cardiolipin. Phosphatidylglycerol + CDP-diacylglycerol <=> Cardiolipin + CMP (R02030, EC 2.7.8.41). Catalysed by cardiolipin synthase (CMP-forming): BRAD285_4003.
  CDP-diacylglycerol => Phosphatidylcholine. CDP-diacylglycerol + Choline <=> CMP + Phosphatidylcholine (R05794, EC 2.7.8.24). Catalysed by phosphatidylcholine synthase: BRAD285_3591.

## Other genes on the map
  BRAD285_6182: putative lysophospholipase L2, (Lecithinase B) [K01048; EC 3.1.1.5]

## Modules complete in this genome
  Phosphatidylcholine (PC) biosynthesis, PE => PC (M00091)
  Phosphatidylethanolamine (PE) biosynthesis, PA => PS => PE (M00093)
